Path2Models BMID000000140527: Nitrogen metabolism
Organism: Corynebacterium glutamicum (strain ATCC 13032 / DSM 20300 / JCM 1318 / LMG 3730 / NCIMB 10025)
12 reactions and 25 genes.
The model assigns no subsystems; reactions are grouped by the KEGG pathway of their KEGG reaction, so a group may be only a fragment of its pathway. Arrows are two-way because the pipeline did not curate directions.

1. L-Glutamate:ammonia ligase (ADP-forming) (MNXR32767_i), EC 6.3.1.2
   H(+) + L-glutamine zwitterion + ADP + phosphate <=> NH4(+) + ATP + L-glutamate  (intracellular)
   Genes: glnA or CGL_RS11045 or CGL_RS12315 or MetaCyc_GJDM_2187_MONOMER or MetaCyc_GJDM_2202_MONOMER

2. L-Glutamate:NADP+ oxidoreductase (transaminating) (MNXR31609_i), EC 1.4.1.13
   H(+) + 2-oxoglutarate + L-glutamine zwitterion + NADPH <=> NADP(+) + 2 L-glutamate  (intracellular)
   Genes: gltB or CGL_RS00965 or gdhA or asnB or MetaCyc_GJDM_190_MONOMER or MetaCyc_GJDM_191_MONOMER

3. L-glutamate:NAD+ oxidoreductase (transaminating) (MNXR31608_i), EC 1.4.1.14
   H(+) + NADH(2-) + 2-oxoglutarate + L-glutamine zwitterion <=> NAD(+) + 2 L-glutamate  (intracellular)
   Genes: gltB or CGL_RS00965 or gdhA or asnB

4. L-Glutamate:NADP+ oxidoreductase (deaminating) (MNXR33333_i), EC 1.4.1.13, 1.4.1.2, 1.4.1.3, 1.4.1.4
   H2O + NADP(+) + L-glutamate <=> H(+) + NH4(+) + 2-oxoglutarate + NADPH  (intracellular)
   Genes: gdhA or gltB or CGL_RS00965 or MetaCyc_GJDM_190_MONOMER or MetaCyc_GJDM_191_MONOMER or MetaCyc_GJDM_2053_MONOMER

5. L-glutamate:NAD+ oxidoreductase (deaminating) (MNXR32818_i), EC 1.4.1.2, 1.4.1.3, 1.4.1.4
   H2O + NAD(+) + L-glutamate <=> H(+) + NADH(2-) + NH4(+) + 2-oxoglutarate  (intracellular)
   Genes: gdhA or gltB or CGL_RS00965

6. nitrite:NAD+ oxidoreductase (MNXR10236_i), EC 1.17.3.2, 1.7.1.1, 1.7.1.2
   H(+) + NADH(2-) + nitrate <=> nitrite + H2O + NAD(+)  (intracellular)
   Genes: narI or narJ or narH or CGL_RS05925

7. nitrite:acceptor oxidoreductase (MNXR56726_i), EC 1.7.99.4
   nitrite + H2O + an oxidized electron acceptor <=> nitrate + AH2  (intracellular)
   Genes: narI or narJ or narH or CGL_RS05925 or MetaCyc_GJDM_1172_MONOMER or MetaCyc_GJDM_1173_MONOMER or MetaCyc_GJDM_1174_MONOMER or MetaCyc_GJDM_1175_MONOMER

8. nitrite:ferredoxin oxidoreductase (MNXR7602_i), EC 1.7.7.2
   nitrite + 2 oxidized ferredoxin + H2O <=> 2 reduced ferredoxin + nitrate  (intracellular)
   Genes: narI or narJ or narH or CGL_RS05925

9. nitrite:NADP+ oxidoreductase (MNXR6576_i), EC 1.7.1.1, 1.7.1.2, 1.7.1.3
   H(+) + nitrate + NADPH <=> nitrite + H2O + NADP(+)  (intracellular)
   Genes: narI or narJ or narH or CGL_RS05925

10. Nitrite reductase (NAD(P)H) (MNXR55794_i), EC 1.7.1.4
   5 H(+) + nitrite + 3 NADPH <=> NH4(+) + 2 H2O + 3 NADP(+)  (intracellular)
   Genes: MetaCyc_GJDM_2797_MONOMER

11. ethylnitronate:oxygen 2-oxidoreductase (nitrite-forming) (MNXR59104_i), EC 1.13.12.16
   H(+) + nitrite + H2O + flavin mononucleotide + acetaldehyde <=> FMNH2 + nitroethane + dioxygen  (intracellular)
   Genes: CGL_RS04690

12. carbonate hydro-lyase (carbon-dioxide-forming) (MNXR2856_i), EC 1.6.5.4, 4.2.1.1
   H(+) + bicarbonate <=> CO(2) + H2O  (intracellular)
   Genes: CGL_RS13315 or MetaCyc_GJDM_128_MONOMER or MetaCyc_GJDM_2658_MONOMER

Genes: gltB, CGL_RS00965, gdhA, asnB, MetaCyc_GJDM_190_MONOMER, MetaCyc_GJDM_191_MONOMER, MetaCyc_GJDM_2053_MONOMER, glnA, CGL_RS11045, CGL_RS12315, MetaCyc_GJDM_2187_MONOMER, MetaCyc_GJDM_2202_MONOMER, narI, narJ, narH, CGL_RS05925, MetaCyc_GJDM_1172_MONOMER, MetaCyc_GJDM_1173_MONOMER, MetaCyc_GJDM_1174_MONOMER, MetaCyc_GJDM_1175_MONOMER, CGL_RS04690, CGL_RS13315, MetaCyc_GJDM_128_MONOMER, MetaCyc_GJDM_2658_MONOMER, MetaCyc_GJDM_2797_MONOMER